Streptomycin biosynthesis in Zunongwangia profunda SM-A87
Subsystem of KBase model GCF_000023465.1, a genome-scale metabolic model of Zunongwangia profunda SM-A87. It holds 6 reactions and 11 genes.
The model file names no subsystems; reactions are grouped by the subsystem or pathway that their identifiers have in BiGG, VMH, KEGG or MetaCyc, so a group may be only a fragment of its pathway.

1. myo-Inositol:NAD+ 2-oxidoreductase, EC 1.1.1.18
   NAD + L-Inositol ⇌ NADH + H+ + 2-Inosose  (cytosol)
   Genes: ZPR_RS22065 and ZPR_RS19955

2. dTTP:alpha-D-glucose-1-phosphate thymidylyltransferase, EC 2.7.7.24
   Glucose-1-phosphate + TTP ⇌ PPi + dTDPglucose  (cytosol)
   Genes: ZPR_RS09660 and ZPR_RS00345 and rfbA

3. dTDPglucose 4,6-hydro-lyase, EC 4.2.1.46
   dTDPglucose → H2O + dTDP-4-oxo-6-deoxy-D-glucose  (cytosol)
   Genes: rfbB

4. dTDP-4-dehydro-6-deoxy-D-glucose 3,5-epimerase, EC 5.1.3.13
   dTDP-4-oxo-6-deoxy-D-glucose ⇌ dTDP-4-oxo-L-rhamnose  (cytosol)
   Genes: rfbC

5. dTDP-6-deoxy-L-mannose:NADP+ 4-oxidoreductase, EC 1.1.1.133
   NADP + dTDP-rhamnose ⇌ NADPH + H+ + dTDP-4-oxo-L-rhamnose  (cytosol)
   Genes: rfbD and ZPR_RS12275

6. ATP:D-glucose 6-phosphotransferase, EC 2.7.1.1, 2.7.1.2
   ATP + D-Glucose ⇌ ADP + H+ + D-glucose-6-phosphate  (cytosol)
   Genes: ZPR_RS22255 and ZPR_RS11850

Genes: rfbC, rfbB, ZPR_RS22065, ZPR_RS19955, ZPR_RS09660, ZPR_RS00345, rfbA, ZPR_RS22255, ZPR_RS11850, rfbD, ZPR_RS12275